PROPANOATE METABOLISM in an organism or community that the file does not name
Subsystem of reduced_model_S14 (LewisLabUCSD/iCHO3K), a genome-scale metabolic model of an organism or community that the file does not name. It holds 9 reactions and 17 genes.

reaction | equation | compartment | EC | gene rule | PMID
3-hydroxypropionate dehydrogenase | nicotinamide adenine dinucleotide + 3-hydroxypropanoate => proton + nicotinamide adenine dinucleotide - reduced + malonate semialdehyde | mitochondrion | 1.1.1.59 | - | -
methylmalonate-semialdehyde dehydrogenase (malonic semialdehyde), mitochondrial | coenzyme a + nicotinamide adenine dinucleotide + malonate semialdehyde => acetyl-coa + nicotinamide adenine dinucleotide - reduced + co2 | mitochondrion | 1.2.1, 1.2.1.18, 1.2.1.27 | Aldh6a1 | -
2-Hydroxybutyrate:NAD+ oxidoreductase | nicotinamide adenine dinucleotide + 2 hydroxybutyrate c4h7o3 <=> proton + nicotinamide adenine dinucleotide - reduced + 2-oxobutanoate | cytosol | 1.1.1.27 | Ldha or Ldhb or Uevld or Ldhd or LOC100770821 or LOC100751672 | -
Acetoacetyl-CoA:acetate CoA-transferase | atp c10h12n5o13p3 + coenzyme a + acetoacetate => amp c10h12n5o7p + diphosphate + acetoacetyl-coa | cytosol | 6.2.1.16 | Aacs | -
acetate-CoA ligase (ADP-forming) | atp c10h12n5o13p3 + coenzyme a + propionate (n-c3:0) => phosphate + adp c10h12n5o10p2 + propanoyl-coa | cytosol | 6.2.1.13 | Acss2 | -
acetyl-CoA synthase (propionate) | atp c10h12n5o13p3 + coenzyme a + propionate (n-c3:0) => amp c10h12n5o7p + diphosphate + propanoyl-coa | cytosol | 6.2.1.17 | Aacs or Acss2 | -
Acetoacetate decarboxylation (irreversible), mitochondrial | proton + acetoacetate => co2 + Acetone | mitochondrion | 4.1.1.4 | - | -
EC:1.2.7.2 | coenzyme a + nicotinamide adenine dinucleotide + 2-oxobutanoate <=> nicotinamide adenine dinucleotide - reduced + co2 + propanoyl-coa | mitochondrion | - | Bckdha and Bckdhb and Dld and LOC100759869 | -
Propanoyl-CoA:FAD 2,3-oxidoreductase, mitochondrial | flavin adenine dinucleotide oxidized + propanoyl-coa => flavin adenine dinucleotide reduced + acryloyl-coa(4-) | mitochondrion | 1.3.8.7 | Acad8 or Acad9 or Acads or Acadsb | -